Path2Models BMID000000141825: Biosynthesis of ansamycins
Organism: Sphingobacterium sp. (strain 21)
1 reaction and 5 genes.
The model assigns no subsystems; reactions are grouped by the KEGG pathway of their KEGG reaction, so a group may be only a fragment of its pathway. Arrows are two-way because the pipeline did not curate directions.

1. sedoheptulose-7-phosphate:D-glyceraldehyde-3-phosphate glycolaldehydetransferase (MNXR60191_i), EC 2.2.1.-, 2.2.1.1
   sedoheptulose 7-phosphate(2-) + 1-deoxy-1-imino-D-erythrose 4-phosphate ⇌ 3-amino-3-deoxy-D-fructose 6-phosphate + D-ribose 5-phosphate  (intracellular)
   Genes: Sph21_2191 or Sph21_2617 or Sph21_2618 or Sph21_3915 or Sph21_3916